# Pyruvate metabolism - Chlamydia trachomatis RC-J/966
KEGG pathway ctmj00620
Organism: Chlamydia trachomatis RC-J/966 (Prokaryotes > Bacteria > Chlamydiota > Chlamydia)
Projected from a reference pathway through KEGG orthologs, so not all of it need apply to this organism.
Class: Metabolism > Carbohydrate metabolism

## Pyruvate oxidation, pyruvate => acetyl-CoA (module M00307, complete in this genome)
Step 1: Pyruvate + Thiamin diphosphate => 2-(alpha-Hydroxyethyl)thiamine diphosphate. Pyruvate + Thiamin diphosphate <=> 2-(alpha-Hydroxyethyl)thiamine diphosphate + CO2 (R00014, EC 1.2.4.1). Catalysed by pyruvate dehydrogenase E1 component subunit alpha: CTRC966_01270; pyruvate dehydrogenase E1 component subunit beta: CTRC966_01275.
Step 2: 2-(alpha-Hydroxyethyl)thiamine diphosphate + Enzyme N6-(lipoyl)lysine <=> [Dihydrolipoyllysine-residue acetyltransferase] S-acetyldihydrolipoyllysine + Thiamin diphosphate (R03270, EC 1.2.4.1). Catalysed by pyruvate dehydrogenase E1 component subunit alpha: CTRC966_01270; pyruvate dehydrogenase E1 component subunit beta: CTRC966_01275.
Step 3: [Dihydrolipoyllysine-residue acetyltransferase] S-acetyldihydrolipoyllysine <=> Acetyl-CoA + Enzyme N6-(dihydrolipoyl)lysine. Acetyl-CoA + Enzyme N6-(dihydrolipoyl)lysine <=> CoA + [Dihydrolipoyllysine-residue acetyltransferase] S-acetyldihydrolipoyllysine (R02569, EC 2.3.1.12). Catalysed by pyruvate dehydrogenase E2 component (dihydrolipoyllysine-residue acetyltransferase): CTRC966_01280.
- Alternative to steps 1-3: Pyruvate => Acetyl-CoA. Pyruvate + CoA + NAD+ <=> Acetyl-CoA + CO2 + NADH + H+ (R00209, EC 1.2.1.104). Catalysed by pyruvate dehydrogenase E1 component subunit alpha: CTRC966_01270; pyruvate dehydrogenase E1 component subunit beta: CTRC966_01275; dihydrolipoyl dehydrogenase: CTRC966_02930; pyruvate dehydrogenase E2 component (dihydrolipoyllysine-residue acetyltransferase): CTRC966_01280.
Step 4: Enzyme N6-(dihydrolipoyl)lysine <=> Enzyme N6-(lipoyl)lysine. Enzyme N6-(dihydrolipoyl)lysine + NAD+ <=> Enzyme N6-(lipoyl)lysine + NADH + H+ (R07618, EC 1.8.1.4). Catalysed by dihydrolipoyl dehydrogenase: CTRC966_02930.

## Further reactions
- Oxaloacetate <=> (S)-Malate. (S)-Malate + NAD+ <=> Oxaloacetate + NADH + H+ (R00342, EC 1.1.1.37). Catalysed by malate dehydrogenase: CTRC966_01965.
- Phosphoenolpyruvate => Pyruvate. ATP + Pyruvate <=> ADP + Phosphoenolpyruvate (R00200, EC 2.7.1.40). Catalysed by pyruvate kinase: CTRC966_01720.
- Acetyl-CoA => Malonyl-CoA. ATP + Acetyl-CoA + HCO3- <=> ADP + Orthophosphate + Malonyl-CoA (R00742, EC 6.4.1.2). Catalysed by acetyl-CoA carboxylase, biotin carboxylase subunit: CTRC966_00655; acetyl-CoA carboxylase carboxyl transferase subunit alpha: CTRC966_01375; acetyl-CoA carboxylase carboxyl transferase subunit beta: CTRC966_01515; acetyl-CoA carboxylase biotin carboxyl carrier protein: CTRC966_00650.
- Phosphoenolpyruvate => Pyruvate. Nucleoside triphosphate + Pyruvate <=> NDP + Phosphoenolpyruvate (R02320, EC 2.7.1.40). Catalysed by pyruvate kinase: CTRC966_01720.
- Oxaloacetate <=> Phosphoenolpyruvate. GTP + Oxaloacetate <=> GDP + Phosphoenolpyruvate + CO2 (R00431, EC 4.1.1.32). Catalysed by phosphoenolpyruvate carboxykinase (GTP): CTRC966_03755.
- Oxaloacetate <=> Phosphoenolpyruvate. ITP + Oxaloacetate <=> IDP + Phosphoenolpyruvate + CO2 (R00726, EC 4.1.1.32). Catalysed by phosphoenolpyruvate carboxykinase (GTP): CTRC966_03755.

## Compounds on the reference map, across all species
Pyruvate; Acetyl-CoA; Acetate; Oxaloacetate; Succinate; Formate; Thiamin diphosphate; Phosphoenolpyruvate; Malonyl-CoA; Acetaldehyde; Fumarate; (S)-Malate; (S)-Lactate; Acetyl phosphate; (R)-Lactate; Acetoacetyl-CoA; (S)-Lactaldehyde; Ethanol; Methylglyoxal; (R)-Lactaldehyde; (R)-2-Hydroxybutane-1,2,4-tricarboxylate; (R)-2-Ethylmalate; alpha-Isopropylmalate; Acetylenedicarboxylate; (R)-S-Lactoylglutathione; 2-Hydroxyethylenedicarboxylate; 2-(alpha-Hydroxyethyl)thiamine diphosphate; Acetyl adenylate; 2-Propylmalate; Enzyme N6-(lipoyl)lysine; Enzyme N6-(dihydrolipoyl)lysine; [Dihydrolipoyllysine-residue acetyltransferase] S-acetyldihydrolipoyllysine

## Modules complete in this genome
- Pyruvate oxidation, pyruvate => acetyl-CoA (M00307)

## Related pathways
- Glycolysis / Gluconeogenesis; Citrate cycle (TCA cycle); Fatty acid biosynthesis; Alanine, aspartate and glutamate metabolism; Glycine, serine and threonine metabolism; Valine, leucine and isoleucine biosynthesis; Lysine biosynthesis; Glyoxylate and dicarboxylate metabolism; Propanoate metabolism; Nicotinate and nicotinamide metabolism
